One subsystem of Path2Models BMID000000140211, a genome-scale metabolic model of Pelagibacter sp. (strain IMCC9063): 1 reaction and 1 gene.
The model assigns no subsystems; reactions are grouped by the KEGG pathway of their KEGG reaction, so a group may be only a fragment of its pathway. Arrows are two-way because the pipeline did not curate directions.

1. retinyl-palmitate palmitohydrolase, EC 3.1.1.-, 3.1.1.1, 3.1.1.13, 3.1.1.21, 3.1.1.3, 3.1.1.64
   H2O + all-trans-retinyl palmitate <=> H(+) + palmitate + all-trans-retinol  (intracellular)
   Genes: MetaCyc_GHAA_522_MONOMER

Subsystem: Retinol metabolism